Ketogluconate Metabolism (PW494495)

Organism: Escherichia coli 536
Category: Metabolic
Propagated by homology from PW002003

Description
The ketogluconate metabolism starts with the degradation of 2,5-didehydro-D-gluconate either through a NADPH dependent 2,5-diketo-D-gluconate reductase resulting in the release of a NADP and 5-dehydro-D-gluconate or through a NADPH dependent 2,5-diketo-D-gluconate reductase protein complex resulting in the release of a NADP and a 2-keto-L-gulonate. The 2-keto-L-gulonate interacts with a NADPH 2-keto-L-gulonate reductase resulting in a NADP and a L-idonate. The L-idonate interacts with a NADP L-idonate 5-dehydrogenase resulting in the release of hydrogen ion, a NADPH and a 5-dehydro-D-gluconate. The 5-dehydro-D-gluconate interacts with a NADPH driven 5-keto-D-gluconate 5-reductase resulting in the release of a NADP and a D-gluconate. The other way to produce D-gluconate is by having 2,5-Didehydro-D-gluconate interacting with a NADPH and hydrogen ion resulting in the release of a NADP and a 2-keto-D-gluconate which then interact with NADPH a 2-keto-D-gluconate reductase resulting in a NADP and a D-gluconate The D-gluconate is phosphorylated by an ATP driven D-gluconate kinase resulting in a ADP, a hydrogen ion and a D-gluconate 6-phosphate. This compound can either join the Entner-Doudoroff pathway or be metabolized by a NADP dependent 6-phosphogluconate dehydrogenase resulting in a NADPH, a carbon dioxide and a D-ribulose 5-phosphate. The Entner-doudoroff pathway is dehydrated by a phosphogluconate dehydratase resulting in a water molecule and a 2-dehydro-3-deoxy-D-gluconate 6-phosphate. This compound then interacts with a 2-keto-3-deoxygluconate 6-phosphate aldolase resulting in a D-glyceraldehyde 3-phosphate and a pyruvic acid. The d-glyceraldehyde 3-phosphate is incorporated into a glycolysis while the pyruvic acid is decarboxylated into acetyl CoA